# Cardiolipin Biosynthesis CL(8:0/i-19:0/i-24:0/25:0) (SMP0466665)

Organism: Homo sapiens
Category: Metabolite Pathway / Metabolic

## Description
Cardiolipin (CL) is an important component of the inner mitochondrial membrane where it constitutes about 20% of the total lipid composition. It is essential for the optimal function of numerous enzymes that are involved in mitochondrial energy metabolism (Wikipedia). Cardiolipin biosynthesis occurs mainly in the mitochondria, but there also exists an alternative synthesis route for CDP-diacylglycerol that takes place in the endoplasmic reticulum. This second route may supplement this pathway. All membrane-localized enzymes are coloured dark green in the image. First, dihydroxyacetone phosphate (or glycerone phosphate) from glycolysis is used by the cytosolic enzyme glycerol-3-phosphate dehydrogenase [NAD(+)] to synthesize sn-glycerol 3-phosphate. Second, the mitochondrial outer membrane enzyme glycerol-3-phosphate acyltransferase esterifies an acyl-group to the sn-1 position of sn-glycerol 3-phosphate to form 1-acyl-sn-glycerol 3-phosphate (lysophosphatidic acid or LPA). Third, the enzyme 1-acyl-sn-glycerol-3-phosphate acyltransferase converts LPA into phosphatidic acid (PA or 1,2-diacyl-sn-glycerol 3-phosphate) by esterifying an acyl-group to the sn-2 position of the glycerol backbone. PA is then transferred to the inner mitochondrial membrane to continue cardiolipin synthesis. Fourth, magnesium-dependent phosphatidate cytidylyltransferase catalyzes the conversion of PA into CDP-diacylglycerol. Fifth, CDP-diacylglycerol--glycerol-3-phosphate 3-phosphatidyltransferase synthesizes phosphatidylglycerophosphate (PGP). Sixth, phosphatidylglycerophosphatase and protein-tyrosine phosphatase dephosphorylates PGP to form phosphatidylglycerol (PG). Last, cardiolipin synthase catalyzes the synthesis of cardiolipin by transferring a phosphatidyl group from a second CDP-diacylglycerol to PG. It requires a divalent metal cation cofactor.

## References
PMID 16678169, PMID 21173190, PMID 22409430, PMID 16460752, PMID 24549054, PMID 7772607, PMID 14702039, PMID 17974005